Oxigen transport in Arabidopsis thaliana
Subsystem of manualGapfilling (sysbiolux/ISB705MetabolicNetworkModeling), a genome-scale metabolic model of Arabidopsis thaliana. It holds 4 reactions.

- Oxygen_c [unknownCompartment3] <-> Oxygen_m [unknownCompartment5]. TCM27, no gene assigned. GENE_LIST:
Gene Name:
Enzyme Name:
EC:
- Oxygen_c [unknownCompartment3] <-> Oxygen_p [unknownCompartment6]. TCP25, no gene assigned. GENE_LIST:
Gene Name:
Enzyme Name:
EC:
- Oxygen_c [unknownCompartment3] <-> Oxygen_x [unknownCompartment8]. TCX12, no gene assigned. GENE_LIST:
Gene Name:
Enzyme Name:
EC:
Boundary reactions, unknownCompartment3, both ways: Oxygen_c.